Pathway: Pentose phosphate pathway - Bacillus anthracis Vollum
KEGG pathway banv00030
Organism: Bacillus anthracis Vollum (Prokaryotes > Bacteria > Bacilli > Bacillus)
Derived from the reference map by orthology, which does not show that the pathway is active here.
Class: Metabolism > Carbohydrate metabolism

The pentose phosphate pathway is a process of glucose turnover that produces NADPH as reducing equivalents and pentoses as essential parts of nucleotides. There are two different phases in the pathway. One is irreversible oxidative phase in which glucose-6P is converted to ribulose-5P by oxidative decarboxylation, and NADPH is generated. The other is reversible non-oxidative phase in which phosphorylated sugars are interconverted to generate xylulose-5P, ribulose-5P, and ribose-5P. Phosphoribosyl pyrophosphate (PRPP) formed from ribose-5P is an activated compound used in the biosynthesis of histidine and purine/pyrimidine nucleotides. This pathway map also shows the Entner-Doudoroff pathway where 6-P-gluconate is dehydrated and then cleaved into pyruvate and glyceraldehyde-3P.

Pentose phosphate pathway (Pentose phosphate cycle) (module M00004, complete in this genome)
(1) beta-D-Glucose 6-phosphate => D-Glucono-1,5-lactone 6-phosphate. beta-D-Glucose 6-phosphate + NADP+ <=> D-Glucono-1,5-lactone 6-phosphate + NADPH + H+ (R02736, EC 1.1.1.363, 1.1.1.49). Catalysed by glucose-6-phosphate 1-dehydrogenase: zwf (DJ46_2164). Alternatively: beta-D-Glucose 6-phosphate + NAD+ <=> D-Glucono-1,5-lactone 6-phosphate + NADH + H+ (R10907, EC 1.1.1.363). Catalysed by glucose-6-phosphate 1-dehydrogenase: zwf.
(2) D-Glucono-1,5-lactone 6-phosphate => 6-Phospho-D-gluconate. D-Glucono-1,5-lactone 6-phosphate + H2O <=> 6-Phospho-D-gluconate (R02035, EC 3.1.1.31). Catalysed by 6-phosphogluconolactonase: DJ46_2158.
(3) 6-Phospho-D-gluconate => D-Ribulose 5-phosphate. 6-Phospho-D-gluconate + NADP+ <=> D-Ribulose 5-phosphate + CO2 + NADPH + H+ (R01528, EC 1.1.1.44). Catalysed by 6-phosphogluconate dehydrogenase: gnd (DJ46_2162), gnd (DJ46_4573). Alternatively: 6-Phospho-D-gluconate + NAD+ <=> D-Ribulose 5-phosphate + CO2 + NADH + H+ (R10221, EC 1.1.1.343). Catalysed by 6-phosphogluconate dehydrogenase: gnd.
(4) D-Ribulose 5-phosphate <=> D-Xylulose 5-phosphate (R01529, EC 5.1.3.1). Catalysed by ribulose-phosphate 3-epimerase: rpe (DJ46_2699).
(5) From the product of step 3: D-Ribulose 5-phosphate <=> D-Ribose 5-phosphate. D-Ribose 5-phosphate <=> D-Ribulose 5-phosphate (R01056, EC 5.3.1.6). Catalysed by ribose 5-phosphate isomerase A: rpiA (DJ46_1568); ribose 5-phosphate isomerase B: rpiB (DJ46_4212).
(6) D-Ribose 5-phosphate + D-Xylulose 5-phosphate <=> Sedoheptulose 7-phosphate + D-Glyceraldehyde 3-phosphate. Sedoheptulose 7-phosphate + D-Glyceraldehyde 3-phosphate <=> D-Ribose 5-phosphate + D-Xylulose 5-phosphate (R01641, EC 2.2.1.1). Catalysed by transketolase: tkt (DJ46_2454), tkt (DJ46_2163).
(7) Sedoheptulose 7-phosphate + D-Glyceraldehyde 3-phosphate <=> D-Erythrose 4-phosphate + D-Fructose 6-phosphate (R08575, EC 2.2.1.2). Catalysed by transaldolase: fsa (DJ46_5129), fsa (DJ46_2161).
(8) D-Erythrose 4-phosphate + D-Xylulose 5-phosphate <=> D-Fructose 6-phosphate + D-Glyceraldehyde 3-phosphate. D-Fructose 6-phosphate + D-Glyceraldehyde 3-phosphate <=> D-Erythrose 4-phosphate + D-Xylulose 5-phosphate (R01067, EC 2.2.1.1). Catalysed by transketolase: tkt.
(9) D-Fructose 6-phosphate <=> alpha-D-Glucose 6-phosphate. alpha-D-Glucose 6-phosphate <=> D-Fructose 6-phosphate (R13199, EC 5.3.1.9). Catalysed by glucose-6-phosphate isomerase: pgi (DJ46_3812).
(10) alpha-D-Glucose 6-phosphate <=> beta-D-Glucose 6-phosphate (R02739, EC 5.3.1.9). Catalysed by glucose-6-phosphate isomerase: pgi.

Formaldehyde assimilation, ribulose monophosphate pathway (module M00345, partly present)
(1) D-Ribulose 5-phosphate + Formaldehyde <=> D-arabino-Hex-3-ulose 6-phosphate. Reaction R05338. No gene is listed for this step.
(2) D-arabino-Hex-3-ulose 6-phosphate <=> D-Fructose 6-phosphate. Reaction R05339. No gene is listed for this step.
(3) D-Fructose 6-phosphate => D-Fructose 1,6-bisphosphate. ATP + D-Fructose 6-phosphate <=> ADP + D-Fructose 1,6-bisphosphate (R00756, EC 2.7.1.11). Catalysed by 6-phosphofructokinase 1: pfkA (DJ46_3510).
(4) D-Fructose 1,6-bisphosphate <=> D-Glyceraldehyde 3-phosphate. D-Fructose 1,6-bisphosphate <=> Glycerone phosphate + D-Glyceraldehyde 3-phosphate (R01068, EC 4.1.2.13). Catalysed by fructose-bisphosphate aldolase, class II: fba (DJ46_4229), DJ46_1296.

Further reactions
  D-Ribose 5-phosphate <=> 5-Phospho-alpha-D-ribose 1-diphosphate. ATP + D-Ribose 5-phosphate <=> AMP + 5-Phospho-alpha-D-ribose 1-diphosphate (R01049, EC 2.7.6.1). Catalysed by ribose-phosphate pyrophosphokinase: prs (DJ46_4442).
  2-Dehydro-3-deoxy-D-gluconate => 2-Dehydro-3-deoxy-6-phospho-D-gluconate. ATP + 2-Dehydro-3-deoxy-D-gluconate <=> ADP + 2-Dehydro-3-deoxy-6-phospho-D-gluconate (R01541, EC 2.7.1.45). Catalysed by 2-dehydro-3-deoxygluconokinase: DJ46_3755.
  D-Glyceraldehyde 3-phosphate => 3-Phospho-D-glycerate. D-Glyceraldehyde 3-phosphate + NADP+ + H2O <=> 3-Phospho-D-glycerate + NADPH + H+ (R01058, EC 1.2.1.9). Catalysed by glyceraldehyde-3-phosphate dehydrogenase (NADP+): gapN (DJ46_5323).
  D-Fructose 1,6-bisphosphate => D-Fructose 6-phosphate. D-Fructose 1,6-bisphosphate + H2O <=> D-Fructose 6-phosphate + Orthophosphate (R00762, EC 3.1.3.11). Catalysed by fructose-1,6-bisphosphatase II: glpX (DJ46_3873), glpX (DJ46_4227).
  alpha-D-Glucose 6-phosphate <=> beta-D-Fructose 6-phosphate (R02740, EC 5.3.1.9). Catalysed by glucose-6-phosphate isomerase: pgi.
  D-Gluconic acid => 6-Phospho-D-gluconate. ATP + D-Gluconic acid <=> ADP + 6-Phospho-D-gluconate (R01737, EC 2.7.1.12). Catalysed by gluconokinase: DJ46_4571, gntK (DJ46_2159).
  D-Gluconic acid <=> 2-Keto-D-gluconic acid. D-Gluconic acid + NADP+ <=> 2-Keto-D-gluconic acid + NADPH + H+ (R01739, EC 1.1.1.215). Catalysed by glyoxylate/hydroxypyruvate/2-ketogluconate reductase: DJ46_3817.
  D-Ribose <=> D-Ribose 5-phosphate. ATP + D-Ribose <=> ADP + D-Ribose 5-phosphate (R01051, EC 2.7.1.15). Catalysed by ribokinase: rbsK (DJ46_5124).
  alpha-D-Ribose 1-phosphate <=> D-Ribose 5-phosphate (R01057, EC 5.4.2.2, 5.4.2.7). Catalysed by phosphoglucomutase: pgcA (DJ46_3834); phosphopentomutase: deoB (DJ46_2999).
  beta-D-Glucose <=> D-Glucono-1,5-lactone. beta-D-Glucose + NAD+ <=> D-Glucono-1,5-lactone + NADH + H+ (R01520, EC 1.1.1.47). Catalysed by glucose 1-dehydrogenase: gdhB (DJ46_3630).
  beta-D-Glucose <=> D-Glucono-1,5-lactone. beta-D-Glucose + NADP+ <=> D-Glucono-1,5-lactone + NADPH + H+ (R01521, EC 1.1.1.47). Catalysed by glucose 1-dehydrogenase: gdhB.
  2-Deoxy-D-ribose 1-phosphate <=> 2-Deoxy-D-ribose 5-phosphate (R02749, EC 5.4.2.7). Catalysed by phosphopentomutase: deoB.
  2-Deoxy-D-ribose 5-phosphate <=> D-Glyceraldehyde 3-phosphate. 2-Deoxy-D-ribose 5-phosphate <=> D-Glyceraldehyde 3-phosphate + Acetaldehyde (R01066, EC 4.1.2.4). Catalysed by deoxyribose-phosphate aldolase: deoC (DJ46_701).
  Deoxyribose <=> 2-Deoxy-D-ribose 5-phosphate. 2-Deoxy-D-ribose 5-phosphate + ADP <=> Deoxyribose + ATP (R02750, EC 2.7.1.15). Catalysed by ribokinase: rbsK.

Modules complete in this genome
  Pentose phosphate pathway (Pentose phosphate cycle) (M00004)
  PRPP biosynthesis, ribose-5P => PRPP (M00005)
  Pentose phosphate pathway, oxidative phase, glucose-6P => ribulose-5P (M00006)
  Pentose phosphate pathway, non-oxidative phase, fructose-6P => ribose-5P (M00007)
